One subsystem of Path2Models BMID000000142195, a genome-scale metabolic model of Rickettsia prowazekii (strain Rp22): 7 reactions and 4 genes.
The model assigns no subsystems; reactions are grouped by the KEGG pathway of their KEGG reaction, so a group may be only a fragment of its pathway. Arrows are two-way because the pipeline did not curate directions.

- ATP + L-aspartate(1-) <=> 4-phosphonato-L-aspartic acid(2-) + ADP in the intracellular. ATP:L-aspartate 4-phosphotransferase (EC 2.7.2.4), encoded by rpr22_CDS734.
- H(+) + 4-phosphonato-L-aspartic acid(2-) + NADPH <=> L-aspartate 4-semialdehyde + NADP(+) + phosphate in the intracellular. L-Aspartate-4-semialdehyde:NADP+ oxidoreductase (phosphorylating) (EC 1.2.1.11), encoded by rpr22_CDS310.
- H2O + ATP + L-methionine zwitterion <=> diphosphate(3-) + S-adenosyl-L-methionine + phosphate in the intracellular. ATP:L-methionine S-adenosyltransferase (EC 2.5.1.6), encoded by rpr22_CDS759.
- 2-oxoglutarate + L-cysteate(1-) <=> 3-sulfonatopyruvate(2-) + L-glutamate in the intracellular. L-cysteate:2-oxoglutarate aminotransferase (EC 2.6.1.1), encoded by rpr22_CDS085.
- 2-oxoglutarate + 3-sulfino-L-alanine <=> 3-sulfinyl-pyruvate + L-glutamate in the intracellular. 3-sulfino-L-alanine:2-oxoglutarate aminotransferase (EC 2.6.1.-, 2.6.1.1), encoded by rpr22_CDS085.
- 2-oxoglutarate + L-cysteine zwitterion <=> 3-mercaptopyruvate + L-glutamate in the intracellular. L-Cysteine:2-oxoglutarate aminotransferase (EC 2.6.1.1, 2.6.1.3), encoded by rpr22_CDS085.
- 2-oxoglutarate + L-cysteine zwitterion <=> 3-mercaptopyruvate + glutamate(1-) in the intracellular. L-cysteine:2-oxoglutarate aminotransferase (EC 2.6.1.1), encoded by rpr22_CDS085.

Subsystem: Cysteine and methionine metabolism